Microbial metabolism in diverse environments - Paraburkholderia atlantica CCGE1002 (part 2 of 3)
KEGG pathway bge01120
Organism: Paraburkholderia atlantica CCGE1002 (Prokaryotes > Bacteria > Betaproteobacteria > Paraburkholderia)
Projected from a reference pathway through KEGG orthologs, so not all of it need apply to this organism.

## Further reactions
- 5,10-Methylenetetrahydrofolate <=> 5-Methyltetrahydrofolate. 5-Methyltetrahydrofolate + NAD+ <=> 5,10-Methylenetetrahydrofolate + NADH + H+ (R07168, EC 1.5.1.54). Catalysed by methylenetetrahydrofolate reductase (NADH): BC1002_2972.
- Fumarate <=> Succinate. Fumarate + Coenzyme M + Coenzyme B <=> Succinate + Coenzyme M 7-mercaptoheptanoylthreonine-phosphate heterodisulfide (R10660, EC 1.3.4.1). Catalysed by fumarate reductase (CoM/CoB) subunit A: BC1002_5768.
- (2R)-3-Sulfolactate <=> 3-Sulfopyruvate. (2R)-3-Sulfolactate + NAD+ <=> 3-Sulfopyruvate + NADH + H+ (R07136, EC 1.1.1.37). Catalysed by malate dehydrogenase: BC1002_5195.
- D-Galactonate <=> 2-Dehydro-3-deoxy-D-galactonate. D-Galactonate <=> 2-Dehydro-3-deoxy-D-galactonate + H2O (R03033, EC 4.2.1.6). Catalysed by galactonate dehydratase: BC1002_2573.
- L-Aspartate <=> 4-Phospho-L-aspartate. ATP + L-Aspartate <=> ADP + 4-Phospho-L-aspartate (R00480, EC 2.7.2.4). Catalysed by aspartate kinase: BC1002_1819.
- 4-Phospho-L-aspartate <=> L-Aspartate 4-semialdehyde. L-Aspartate 4-semialdehyde + Orthophosphate + NADP+ <=> 4-Phospho-L-aspartate + NADPH + H+ (R02291, EC 1.2.1.11). Catalysed by aspartate-semialdehyde dehydrogenase: BC1002_5207.
- 2-Hydroxycyclohexane-1-carbonyl-CoA <=> 2-Oxocyclohexane-1-carbonyl-CoA. 2-Hydroxycyclohexane-1-carbonyl-CoA + NAD+ <=> 2-Oxocyclohexane-1-carbonyl-CoA + NADH + H+ (R05582, EC 1.1.1.-). Catalysed by 2-hydroxycyclohexanecarboxyl-CoA dehydrogenase: BC1002_3596.
- 3-Oxopropanoate <=> Acetyl-CoA. 3-Oxopropanoate + CoA + NAD+ <=> Acetyl-CoA + CO2 + NADH + H+ (R00705, EC 1.2.1.18, 1.2.1.27). Catalysed by malonate-semialdehyde dehydrogenase (acetylating) / methylmalonate-semialdehyde dehydrogenase: BC1002_3124, BC1002_4208.
- 3-Oxopropanoate <=> Acetyl-CoA. 3-Oxopropanoate + CoA + NADP+ <=> Acetyl-CoA + CO2 + NADPH + H+ (R00706, EC 1.2.1.18). Catalysed by malonate-semialdehyde dehydrogenase (acetylating) / methylmalonate-semialdehyde dehydrogenase: BC1002_3124, BC1002_4208.
- Glycerone <=> Glycerone phosphate. ATP + Glycerone <=> ADP + Glycerone phosphate (R01011, EC 2.7.1.29). Catalysed by triose/dihydroxyacetone kinase / FAD-AMP lyase (cyclizing): BC1002_5340.
- (S)-Malate <=> Pyruvate + CO2. (S)-Malate + NADP+ <=> Pyruvate + CO2 + NADPH + H+ (R00216, EC 1.1.1.40). Catalysed by malate dehydrogenase (oxaloacetate-decarboxylating)(NADP+): BC1002_2658, BC1002_2927, BC1002_5901.
- Toluene <=> Benzyl alcohol. Benzyl alcohol + 2 Oxidized ferredoxin + H2O <=> Toluene + Oxygen + 2 Reduced ferredoxin + 2 H+ (R02550, EC 1.14.13.-). Catalysed by toluene monooxygenase system protein A: BC1002_6838; toluene monooxygenase system protein B: BC1002_6839; toluene monooxygenase system ferredoxin subunit: BC1002_6840; toluene monooxygenase system protein D: BC1002_6841; toluene monooxygenase system protein E: BC1002_6845.
- Phthalate <=> cis-4,5-Dihydroxycyclohexa-1(6),2-diene-1,2-dicarboxylate. Phthalate + Oxygen + NADH + H+ <=> cis-4,5-Dihydroxycyclohexa-1(6),2-diene-1,2-dicarboxylate + NAD+ (R03630, EC 1.14.12.7). Catalysed by phthalate 4,5-dioxygenase: BC1002_3595, BC1002_4693.
- Nitrite <=> Ammonia. Ammonia + 3 NAD+ + 2 H2O <=> Nitrite + 3 NADH + 3 H+ (R00787, EC 1.7.1.15). Catalysed by nitrite reductase (NADH) large subunit: BC1002_1533; nitrite reductase (NADH) small subunit: BC1002_1534.
- Methanol <=> Formaldehyde. Methanol + 2 Ferricytochrome cL <=> Formaldehyde + 2 Ferrocytochrome cL + 2 H+ (R01146, EC 1.1.2.10). Catalysed by lanthanide-dependent methanol dehydrogenase: BC1002_3228.
- Thiosulfate <=> Sulfate. Thiosulfate + 5 H2O + 8 Ferricytochrome c <=> 2 Sulfate + 8 Ferrocytochrome c + 10 H+ (R10151). Catalysed by sulfane dehydrogenase subunit SoxC: BC1002_6609; S-disulfanyl-L-cysteine oxidoreductase SoxD: BC1002_6610.
- Acetaldehyde <=> Acetate. Acetaldehyde + NAD+ + H2O <=> Acetate + NADH + H+ (R00710, EC 1.2.1.3). Catalysed by aldehyde dehydrogenase (NAD+): BC1002_0792, BC1002_1150, BC1002_3382, BC1002_4543, BC1002_6197.
- Acetaldehyde <=> Acetate. Acetaldehyde + NADP+ + H2O <=> Acetate + NADPH + H+ (R00711, EC 1.2.1.-). Catalysed by aldehyde dehydrogenase: BC1002_0785.
- Acetylene <=> Ethylene. Acetylene + Reduced ferredoxin + 2 H+ + ATP + H2O <=> Ethylene + Oxidized ferredoxin + ADP + Orthophosphate (R05496, EC 1.18.6.1). Catalysed by nitrogenase molybdenum-iron protein alpha chain: BC1002_6930; nitrogenase iron protein NifH: BC1002_6929; nitrogenase molybdenum-iron protein beta chain: BC1002_6931.
- Glycolate <=> Glyoxylate. Glycolate + NADP+ <=> Glyoxylate + NADPH + H+ (R00465, EC 1.1.1.79). Catalysed by glyoxylate/hydroxypyruvate/2-ketogluconate reductase: BC1002_1691, BC1002_2160; glyoxylate/hydroxypyruvate reductase: BC1002_0185, BC1002_4545.
- Glycolate <=> Glyoxylate. Glycolate + Oxygen <=> Glyoxylate + Hydrogen peroxide (R00475, EC 1.1.3.15). Catalysed by glycolate dehydrogenase FAD-linked subunit: BC1002_0489; glycolate dehydrogenase FAD-binding subunit: BC1002_0488; glycolate dehydrogenase iron-sulfur subunit: BC1002_0487.
- Glycolate <=> Glyoxylate. Glycolate + Acceptor <=> Glyoxylate + Reduced acceptor (R00476, EC 1.1.99.14). Catalysed by glycolate dehydrogenase FAD-linked subunit: BC1002_0489; glycolate dehydrogenase FAD-binding subunit: BC1002_0488; glycolate dehydrogenase iron-sulfur subunit: BC1002_0487.
- Succinate + 2-Hydroxy-2,4-pentadienoate <=> 2-Hydroxy-6-oxonona-2,4-diene-1,9-dioate. 2-Hydroxy-2,4-pentadienoate + Succinate <=> 2-Hydroxy-6-oxonona-2,4-diene-1,9-dioate + H2O (R02603, EC 3.7.1.14). Catalysed by 2-hydroxy-6-oxonona-2,4-dienedioate hydrolase: BC1002_4106, BC1002_4718, BC1002_5802.
- Succinate <=> Succinyl-CoA. Succinyl-CoA + Acetate <=> Acetyl-CoA + Succinate (R10343, EC 2.8.3.18). Catalysed by succinyl-CoA:acetate CoA-transferase: BC1002_3634.
- Fumarate + Acetoacetate <=> 4-Fumarylacetoacetate. Acetoacetate + Fumarate <=> 4-Fumarylacetoacetate + H2O (R01364, EC 3.7.1.2). Catalysed by fumarylacetoacetase: BC1002_0546; fumarylacetoacetate (FAA) hydrolase: BC1002_0217, BC1002_4183.
- (S)-Malate <=> Glyoxylate. (S)-Malate + CoA <=> Acetyl-CoA + H2O + Glyoxylate (R00472, EC 2.3.3.9). Catalysed by malate synthase: BC1002_1529, BC1002_1806.
- Pyruvate <=> Phosphoenolpyruvate. ATP + Pyruvate <=> ADP + Phosphoenolpyruvate (R00200, EC 2.7.1.40). Catalysed by pyruvate kinase: BC1002_2536.
- Phosphoenolpyruvate <=> 3-Phosphonopyruvate (R00661, EC 5.4.2.9). Catalysed by phosphoenolpyruvate phosphomutase: BC1002_3393.
- 3-Phosphonopyruvate <=> Phosphonoacetaldehyde. 3-Phosphonopyruvate <=> Phosphonoacetaldehyde + CO2 (R04053, EC 4.1.1.82). Catalysed by phosphonopyruvate decarboxylase: BC1002_3394.
- Phosphonoacetaldehyde <=> Acetaldehyde. Phosphonoacetaldehyde + H2O <=> Acetaldehyde + Orthophosphate (R00747, EC 3.11.1.1). Catalysed by phosphonoacetaldehyde hydrolase: BC1002_1612.
- Phosphonoacetaldehyde <=> Phosphonoacetate. Phosphonoacetaldehyde + NAD+ + H2O <=> Phosphonoacetate + NADH + H+ (R04251, EC 1.2.1.-). Catalysed by phosphonoacetaldehyde dehydrogenase: BC1002_3629, BC1002_6645.
- Phosphonoacetate <=> Acetate. Phosphonoacetate + H2O <=> Acetate + Orthophosphate (R00318, EC 3.11.1.2). Catalysed by phosphonoacetate hydrolase: BC1002_3628, BC1002_6646.
- Pyruvate <=> Acetyl-CoA. Pyruvate + CoA + NAD+ <=> Acetyl-CoA + CO2 + NADH + H+ (R00209, EC 1.2.1.104). Catalysed by pyruvate dehydrogenase E1 component: BC1002_1903, BC1002_5371; dihydrolipoyl dehydrogenase: BC1002_1199, BC1002_1901; pyruvate dehydrogenase E2 component (dihydrolipoyllysine-residue acetyltransferase): BC1002_1902, BC1002_6671.
- Pyruvate + Succinate semialdehyde <=> 2,4-Dihydroxyhept-2-enedioate. Succinate semialdehyde + Pyruvate <=> 2,4-Dihydroxyhept-2-enedioate (R01647, EC 4.1.2.52). Catalysed by 4-hydroxy-2-oxoheptanedioate aldolase: BC1002_3570.
- Succinate semialdehyde <=> Succinate. Succinate semialdehyde + NAD+ + H2O <=> Succinate + NADH + H+ (R00713, EC 1.2.1.16). Catalysed by succinate-semialdehyde dehydrogenase / glutarate-semialdehyde dehydrogenase: BC1002_1636, BC1002_4059, BC1002_4154, BC1002_4549, BC1002_6970.
- Succinate semialdehyde <=> Succinate. Succinate semialdehyde + NADP+ + H2O <=> Succinate + NADPH + H+ (R00714, EC 1.2.1.16, 1.2.1.79). Catalysed by succinate-semialdehyde dehydrogenase / glutarate-semialdehyde dehydrogenase: BC1002_1636, BC1002_4059, BC1002_4154, BC1002_4549, BC1002_6970.
- (S)-3-Hydroxybutanoyl-CoA <=> Acetoacetyl-CoA. (S)-3-Hydroxybutanoyl-CoA + NADP+ <=> Acetoacetyl-CoA + NADPH + H+ (R01976, EC 1.1.1.157). Catalysed by 3-hydroxybutyryl-CoA dehydrogenase: BC1002_0984, BC1002_5178, BC1002_6721.
- 4-Methylcatechol <=> 3-Methyl-cis,cis-hexadienedioate. 4-Methylcatechol + Oxygen <=> 3-Methyl-cis,cis-hexadienedioate (R05299, EC 1.13.11.1). Catalysed by catechol 1,2-dioxygenase: BC1002_2313.
- 3-Methyl-cis,cis-hexadienedioate <=> 3-Methylmuconolactone (R09229, EC 5.5.1.1). Catalysed by muconate cycloisomerase: BC1002_2315, BC1002_4686.
- Oxaloacetate <=> Phosphoenolpyruvate. GTP + Oxaloacetate <=> GDP + Phosphoenolpyruvate + CO2 (R00431, EC 4.1.1.32). Catalysed by phosphoenolpyruvate carboxykinase (GTP): BC1002_0020.
- Oxaloacetate <=> Phosphoenolpyruvate. ITP + Oxaloacetate <=> IDP + Phosphoenolpyruvate + CO2 (R00726, EC 4.1.1.32). Catalysed by phosphoenolpyruvate carboxykinase (GTP): BC1002_0020.
- L-Glutamate <=> L-Glutamine. 2 L-Glutamate + NADP+ <=> L-Glutamine + 2-Oxoglutarate + NADPH + H+ (R00114, EC 1.4.1.13). Catalysed by glutamate synthase (NADPH) large chain: BC1002_2846; glutamate synthase (NADPH) small chain: BC1002_2845.
- L-Glutamate <=> 2-Oxoglutarate. L-Glutamate + NAD+ + H2O <=> 2-Oxoglutarate + Ammonia + NADH + H+ (R00243, EC 1.4.1.2, 1.4.1.3). Catalysed by glutamate dehydrogenase (NAD(P)+): BC1002_2630; glutamate dehydrogenase: BC1002_4416.
- 2-Oxoglutarate <=> Succinyl-CoA. 2-Oxoglutarate + CoA + NAD+ <=> Succinyl-CoA + CO2 + NADH + H+ (R08549, EC 1.2.1.105). Catalysed by 2-oxoglutarate dehydrogenase E1 component: BC1002_1197; dihydrolipoyl dehydrogenase: BC1002_1199, BC1002_1901; 2-oxoglutarate dehydrogenase E2 component (dihydrolipoamide succinyltransferase): BC1002_1198.
- L-Glutamate <=> L-Glutamyl-tRNA(Glu). tRNA(Glu) + L-Glutamate + ATP <=> L-Glutamyl-tRNA(Glu) + Diphosphate + AMP (R05578, EC 6.1.1.17). Catalysed by glutamyl-tRNA synthetase: BC1002_1810.
- L-Glutamyl-tRNA(Glu) <=> (S)-4-Amino-5-oxopentanoate. L-Glutamyl-tRNA(Glu) + NADPH + H+ <=> (S)-4-Amino-5-oxopentanoate + tRNA(Glu) + NADP+ (R04109, EC 1.2.1.70). Catalysed by glutamyl-tRNA reductase: BC1002_2777.
- (S)-4-Amino-5-oxopentanoate <=> 5-Aminolevulinate. 5-Aminolevulinate <=> (S)-4-Amino-5-oxopentanoate (R02272, EC 5.4.3.8). Catalysed by glutamate-1-semialdehyde 2,1-aminomutase: BC1002_2308.
- 5-Aminolevulinate <=> Porphobilinogen. 2 5-Aminolevulinate <=> Porphobilinogen + 2 H2O (R00036, EC 4.2.1.24). Catalysed by porphobilinogen synthase: BC1002_2867.
- Porphobilinogen <=> Hydroxymethylbilane. 4 Porphobilinogen + H2O <=> Hydroxymethylbilane + 4 Ammonia (R00084, EC 2.5.1.61). Catalysed by hydroxymethylbilane synthase: BC1002_0774.
- Hydroxymethylbilane <=> Uroporphyrinogen III. Hydroxymethylbilane <=> Uroporphyrinogen III + H2O (R03165, EC 4.2.1.75). Catalysed by uroporphyrinogen III methyltransferase / synthase: BC1002_0775.
- Uroporphyrinogen III <=> Precorrin 2. 2 S-Adenosyl-L-methionine + Uroporphyrinogen III <=> 2 S-Adenosyl-L-homocysteine + Precorrin 2 (R03194, EC 2.1.1.107). Catalysed by uroporphyrin-III C-methyltransferase: BC1002_0698, BC1002_1532, BC1002_3798; uroporphyrinogen III methyltransferase / synthase: BC1002_0775.
- Isocitrate <=> Glyoxylate. Isocitrate <=> Succinate + Glyoxylate (R00479, EC 4.1.3.1). Catalysed by isocitrate/methylisocitrate lyase: BC1002_1802.
- 3-Phospho-D-glycerate <=> 3-Phosphonooxypyruvate. 3-Phospho-D-glycerate + NAD+ <=> 3-Phosphonooxypyruvate + NADH + H+ (R01513, EC 1.1.1.95). Catalysed by D-3-phosphoglycerate dehydrogenase / 2-oxoglutarate reductase: BC1002_0019.
- D-Glyceraldehyde 3-phosphate <=> 3-Phospho-D-glycerate. D-Glyceraldehyde 3-phosphate + NADP+ + H2O <=> 3-Phospho-D-glycerate + NADPH + H+ (R01058, EC 1.2.1.9). Catalysed by glyceraldehyde-3-phosphate dehydrogenase (NADP+): BC1002_6213.
- Glycerone phosphate <=> Methylglyoxal. Glycerone phosphate <=> Methylglyoxal + Orthophosphate (R01016, EC 4.2.3.3). Catalysed by methylglyoxal synthase: BC1002_0915.
- D-Fructose 6-phosphate <=> D-Erythrose 4-phosphate. D-Fructose 6-phosphate + Orthophosphate <=> Acetyl phosphate + D-Erythrose 4-phosphate + H2O (R00761, EC 4.1.2.22). Catalysed by xylulose-5-phosphate/fructose-6-phosphate phosphoketolase: BC1002_3881.
- D-Ribose 5-phosphate <=> 5-Phospho-alpha-D-ribose 1-diphosphate. ATP + D-Ribose 5-phosphate <=> AMP + 5-Phospho-alpha-D-ribose 1-diphosphate (R01049, EC 2.7.6.1). Catalysed by ribose-phosphate pyrophosphokinase: BC1002_0310.
- D-Lysine <=> 6-Amino-2-oxohexanoate. D-Lysine + 2-Oxo acid <=> 6-Amino-2-oxohexanoate + D-Amino acid (R02851, EC 2.6.1.21). Catalysed by D-alanine transaminase: BC1002_0235.
- Delta1-Piperideine-2-carboxylate <=> L-Pipecolate. L-Pipecolate + NAD+ <=> Delta1-Piperideine-2-carboxylate + NADH + H+ (R02201, EC 1.5.1.1). Catalysed by 1-piperideine-2-carboxylate/1-pyrroline-2-carboxylate reductase [NAD(P)H]: BC1002_3728.
- L-Serine <=> O-Acetyl-L-serine. L-Serine + Acetyl-CoA <=> O-Acetyl-L-serine + CoA (R00586, EC 2.3.1.30). Catalysed by serine O-acetyltransferase: BC1002_1828, BC1002_4592.
- L-Serine <=> 5,10-Methylenetetrahydromethanopterin. L-Serine + 5,6,7,8-Tetrahydromethanopterin <=> 5,10-Methylenetetrahydromethanopterin + Glycine + H2O (R09099, EC 2.1.2.1). Catalysed by glycine hydroxymethyltransferase: BC1002_0530, BC1002_3849.
- 5,10-Methylenetetrahydromethanopterin <=> 5,10-Methenyltetrahydromethanopterin. 5,10-Methylenetetrahydromethanopterin + NADP+ <=> 5,10-Methenyltetrahydromethanopterin + NADPH (R08059, EC 1.5.1.-). Catalysed by methylene-tetrahydromethanopterin dehydrogenase: BC1002_3225.
- 2-Phospho-D-glycerate <=> 3-Phospho-D-glycerate (R01518, EC 5.4.2.11). Catalysed by 2,3-bisphosphoglycerate-dependent phosphoglycerate mutase: BC1002_0260; 2,3-bisphosphoglycerate-dependent phosphoglycerate mutase: BC1002_2614.
- alpha-D-Glucose 6-phosphate <=> beta-D-Fructose 6-phosphate (R02740, EC 5.3.1.9). Catalysed by glucose-6-phosphate isomerase: BC1002_1463.
- Toluate <=> cis-1,2-Dihydroxy-4-methylcyclohexa-3,5-diene-1-carboxylate. Toluate + Oxygen + NADPH + H+ <=> cis-1,2-Dihydroxy-4-methylcyclohexa-3,5-diene-1-carboxylate + NADP+ (R05291, EC 1.14.12.-). Catalysed by benzoate/toluate 1,2-dioxygenase subunit alpha: BC1002_6180; benzoate/toluate 1,2-dioxygenase subunit beta: BC1002_6179; benzoate/toluate 1,2-dioxygenase reductase component: BC1002_4123, BC1002_6178.
- cis-1,2-Dihydroxy-4-methylcyclohexa-3,5-diene-1-carboxylate <=> 4-Methylcatechol. cis-1,2-Dihydroxy-4-methylcyclohexa-3,5-diene-1-carboxylate + NADP+ <=> 4-Methylcatechol + CO2 + NADPH + H+ (R05293, EC 1.3.1.67). Catalysed by dihydroxycyclohexadiene carboxylate dehydrogenase: BC1002_6177.
- Homogentisate <=> 4-Maleylacetoacetate. Homogentisate + Oxygen <=> 4-Maleylacetoacetate (R02519, EC 1.13.11.5). Catalysed by homogentisate 1,2-dioxygenase: BC1002_0545, BC1002_4182.
- 4-Maleylacetoacetate <=> 4-Fumarylacetoacetate (R03181, EC 5.2.1.2). Catalysed by maleylacetoacetate isomerase: BC1002_0299.
- Benzene-1,2,4-triol <=> 2-Maleylacetate. Benzene-1,2,4-triol + Oxygen <=> 2-Maleylacetate (R03891, EC 1.13.11.37). Catalysed by hydroxyquinol 1,2-dioxygenase: BC1002_6195.
- Benzene-1,2,4-triol <=> 3-Hydroxy-cis,cis-muconate. Benzene-1,2,4-triol + Oxygen <=> 3-Hydroxy-cis,cis-muconate (R04061, EC 1.13.11.37). Catalysed by hydroxyquinol 1,2-dioxygenase: BC1002_6195.
- 3-Fumarylpyruvate <=> Fumarate + Pyruvate. 3-Fumarylpyruvate + H2O <=> Fumarate + Pyruvate (R01085, EC 3.7.1.20). Catalysed by fumarylpyruvate hydrolase: BC1002_0298.
- 4-Hydroxybenzoate <=> Phenol. 4-Hydroxybenzoate <=> Phenol + CO2 (R01238, EC 4.1.1.61). Catalysed by flavin prenyltransferase: BC1002_2781.
- Phenol <=> Catechol. Phenol + Oxygen + NADPH + H+ <=> Catechol + NADP+ + H2O (R00815, EC 1.14.13.7). Catalysed by phenol 2-monooxygenase (NADPH): BC1002_6612.
- 3,4-Dihydroxybenzoate <=> 3-Carboxy-cis,cis-muconate. 3,4-Dihydroxybenzoate + Oxygen <=> 3-Carboxy-cis,cis-muconate (R01631, EC 1.13.11.3). Catalysed by protocatechuate 3,4-dioxygenase, alpha subunit: BC1002_5288; protocatechuate 3,4-dioxygenase, beta subunit: BC1002_5289.
- Formate <=> CO2. Formate + NAD+ <=> H+ + CO2 + NADH (R00519, EC 1.17.1.9). Catalysed by formate dehydrogenase: BC1002_5386; formate dehydrogenase major subunit: BC1002_2248, BC1002_5346, BC1002_5347; formate dehydrogenase iron-sulfur subunit: BC1002_2247, BC1002_5348; formate dehydrogenase subunit delta: BC1002_2249; formate dehydrogenase subunit gamma: BC1002_2246, BC1002_5349.
- 4-Hydroxybenzoate <=> 3,4-Dihydroxybenzoate. 4-Hydroxybenzoate + Oxygen + NADPH + H+ <=> 3,4-Dihydroxybenzoate + NADP+ + H2O (R01298, EC 1.14.13.2). Catalysed by p-hydroxybenzoate 3-monooxygenase: BC1002_1648.
- Benzoyl-CoA <=> 2,3-Epoxy-2,3-dihydrobenzoyl-CoA. Benzoyl-CoA + NADPH + H+ + Oxygen <=> 2,3-Epoxy-2,3-dihydrobenzoyl-CoA + NADP+ + H2O (R09555, EC 1.14.13.208). Catalysed by benzoyl-CoA 2,3-epoxidase subunit A: BC1002_1975; benzoyl-CoA 2,3-epoxidase subunit B: BC1002_1976.
- 4-Hydroxybenzoate <=> 4-Hydroxybenzoyl-CoA. 4-Hydroxybenzoyl-CoA + H2O <=> 4-Hydroxybenzoate + CoA (R01301, EC 3.1.2.23). Catalysed by 4-hydroxybenzoyl-CoA thioesterase: BC1002_4976.
- Benzoate <=> Benzoyl-CoA. ATP + Benzoate + CoA <=> AMP + Diphosphate + Benzoyl-CoA (R01422, EC 6.2.1.25). Catalysed by benzoate-CoA ligase: BC1002_1980.
- Benzoate <=> (1R,6S)-1,6-Dihydroxycyclohexa-2,4-diene-1-carboxylate. Benzoate + NADPH + H+ + Oxygen <=> (1R,6S)-1,6-Dihydroxycyclohexa-2,4-diene-1-carboxylate + NADP+ (R05622, EC 1.14.12.10). Catalysed by benzoate/toluate 1,2-dioxygenase subunit alpha: BC1002_6180; benzoate/toluate 1,2-dioxygenase subunit beta: BC1002_6179; benzoate/toluate 1,2-dioxygenase reductase component: BC1002_4123, BC1002_6178.
- Formylmethanofuran <=> Formate. Formylmethanofuran + H2O <=> Formate + Methanofuran (R08060, EC 1.2.7.12). Catalysed by formylmethanofuran dehydrogenase subunit A: BC1002_3199; formylmethanofuran dehydrogenase subunit B: BC1002_3200; formylmethanofuran dehydrogenase subunit C: BC1002_3197.
- Methylamine <=> Formaldehyde. Methylamine + H2O + 2 Amicyanin <=> Formaldehyde + Ammonia + 2 Reduced amicyanin + 2 H+ (R00606, EC 1.4.9.1). Catalysed by methylamine dehydrogenase light chain: BC1002_1587; methylamine dehydrogenase heavy chain: BC1002_1590.
- Formaldehyde <=> Formate. Formaldehyde + NAD+ + H2O <=> Formate + NADH + H+ (R00604, EC 1.2.1.46). Catalysed by glutathione-independent formaldehyde dehydrogenase: BC1002_3847.
- S-(Hydroxymethyl)glutathione <=> S-Formylglutathione. S-(Hydroxymethyl)glutathione + NAD+ <=> S-Formylglutathione + NADH + H+ (R06983, EC 1.1.1.284). Catalysed by S-(hydroxymethyl)glutathione dehydrogenase / alcohol dehydrogenase: BC1002_5918.
- S-Formylglutathione <=> Formate. S-Formylglutathione + H2O <=> Formate + Glutathione (R00527, EC 3.1.2.12). Catalysed by S-formylglutathione hydrolase: BC1002_2512.
- Formaldehyde <=> 5,10-Methylenetetrahydromethanopterin. 5,6,7,8-Tetrahydromethanopterin + Formaldehyde <=> 5,10-Methylenetetrahydromethanopterin + H2O (R08058, EC 4.2.1.147). Catalysed by 5,6,7,8-tetrahydromethanopterin hydro-lyase: BC1002_3220.
- Toluene <=> 3-Cresol. Toluene + Oxygen + NADPH + H+ <=> 3-Cresol + NADP+ + H2O (R03562, EC 1.14.13.-). Catalysed by toluene monooxygenase system protein A: BC1002_6838; toluene monooxygenase system protein B: BC1002_6839; toluene monooxygenase system ferredoxin subunit: BC1002_6840; toluene monooxygenase system protein D: BC1002_6841; toluene monooxygenase system protein E: BC1002_6845.
- 3-Cresol <=> 2,3-Dihydroxytoluene. 3-Cresol + Oxygen + NADPH + H+ <=> 2,3-Dihydroxytoluene + NADP+ + H2O (R03566, EC 1.14.13.7). Catalysed by phenol 2-monooxygenase (NADPH): BC1002_6612.
- Toluene <=> 4-Cresol. Toluene + NADH + H+ + Oxygen <=> 4-Cresol + NAD+ + H2O (R05666, EC 1.14.13.236). Catalysed by toluene monooxygenase system protein A: BC1002_6838; toluene monooxygenase system protein B: BC1002_6839; toluene monooxygenase system ferredoxin subunit: BC1002_6840; toluene monooxygenase system protein D: BC1002_6841; toluene monooxygenase system protein E: BC1002_6845.
- 4-Cresol <=> 4-Hydroxybenzaldehyde. 4-Cresol + 4 Oxidized azurin + H2O <=> 4-Hydroxybenzaldehyde + 4 Reduced azurin + 4 H+ (R02675, EC 1.17.9.1). Catalysed by 4-cresol dehydrogenase (hydroxylating) flavoprotein subunit: BC1002_1210.
- D-Gluconic acid <=> 6-Phospho-D-gluconate. ATP + D-Gluconic acid <=> ADP + 6-Phospho-D-gluconate (R01737, EC 2.7.1.12). Catalysed by gluconokinase: BC1002_2633.
- D-Gluconic acid <=> 2-Keto-D-gluconic acid. D-Gluconic acid + NADP+ <=> 2-Keto-D-gluconic acid + NADPH + H+ (R01739, EC 1.1.1.215). Catalysed by glyoxylate/hydroxypyruvate/2-ketogluconate reductase: BC1002_1691, BC1002_2160.
- 2-Dehydro-3-deoxy-D-gluconate <=> (4S)-4,6-Dihydroxy-2,5-dioxohexanoate. 2-Dehydro-3-deoxy-D-gluconate + NAD+ <=> (4S)-4,6-Dihydroxy-2,5-dioxohexanoate + NADH + H+ (R01542, EC 1.1.1.127). Catalysed by 2-dehydro-3-deoxy-D-gluconate 5-dehydrogenase: BC1002_1640.
- L-Aspartate 4-semialdehyde <=> (2S,4S)-4-Hydroxy-2,3,4,5-tetrahydrodipicolinate. L-Aspartate 4-semialdehyde + Pyruvate <=> (2S,4S)-4-Hydroxy-2,3,4,5-tetrahydrodipicolinate + H2O (R10147, EC 4.3.3.7). Catalysed by 4-hydroxy-tetrahydrodipicolinate synthase: BC1002_1860, BC1002_3496, BC1002_4155, BC1002_6346.
- 5-Hydroxyectoine <=> (2S,3S)-2-Acetamido-3-hydroxy-4-aminobutyrate. 5-Hydroxyectoine + H2O <=> (2S,3S)-2-Acetamido-3-hydroxy-4-aminobutyrate (R13638, EC 3.5.4.44). Catalysed by ectoine hydrolase: BC1002_4838.
- (2S,3S)-2-Acetamido-3-hydroxy-4-aminobutyrate <=> 4-Amino-L-allothreonine. (2S,3S)-2-Acetamido-3-hydroxy-4-aminobutyrate + H2O <=> 4-Amino-L-allothreonine + Acetate (R13639, EC 3.5.1.125). Catalysed by N2-acetyl-L-2,4-diaminobutanoate deacetylase: BC1002_4847.
- 2-Oxohept-3-enedioate <=> 2,4-Dihydroxyhept-2-enedioate. 2-Oxohept-3-enedioate + H2O <=> 2,4-Dihydroxyhept-2-enedioate (R04132, EC 4.2.1.-). Catalysed by 2-oxo-hept-3-ene-1,7-dioate hydratase: BC1002_3571.
- 3-Hydroxypimeloyl-CoA <=> 3-Oxopimeloyl-CoA. 3-Hydroxypimeloyl-CoA + NAD+ <=> 3-Oxopimeloyl-CoA + NADH + H+ (R05305, EC 1.1.1.35). Catalysed by 3-hydroxyacyl-CoA dehydrogenase: BC1002_0381, BC1002_1473, BC1002_1988, BC1002_4079.
- 3-Oxopimeloyl-CoA <=> Glutaryl-CoA. 3-Oxopimeloyl-CoA + CoA <=> Glutaryl-CoA + Acetyl-CoA (R05586, EC 2.3.1.16). Catalysed by acetyl-CoA acyltransferase: BC1002_0382.
- Xanthine <=> Urate. Xanthine + NAD+ + H2O <=> Urate + NADH + H+ (R02103, EC 1.17.1.4). Catalysed by xanthine dehydrogenase YagR molybdenum-binding subunit: BC1002_3400, BC1002_3900; xanthine dehydrogenase YagS FAD-binding subunit: BC1002_3401, BC1002_3901; xanthine dehydrogenase small subunit: BC1002_0570, BC1002_2259; xanthine dehydrogenase large subunit: BC1002_0571, BC1002_2260; xanthine dehydrogenase YagT iron-sulfur-binding subunit: BC1002_3402, BC1002_3902.
- 5-Hydroxyisourate <=> 5-Hydroxy-2-oxo-4-ureido-2,5-dihydro-1H-imidazole-5-carboxylate. 5-Hydroxyisourate + H2O <=> 5-Hydroxy-2-oxo-4-ureido-2,5-dihydro-1H-imidazole-5-carboxylate (R06601, EC 3.5.2.17). Catalysed by 5-hydroxyisourate hydrolase: BC1002_1731.
- (S)-Allantoin <=> Allantoate. (S)-Allantoin + H2O <=> Allantoate (R02425, EC 3.5.2.5). Catalysed by allantoinase: BC1002_1738.
- Allantoate <=> (S)-Ureidoglycolate + Urea. Allantoate + H2O <=> (S)-Ureidoglycolate + Urea (R02422, EC 3.5.3.4). Catalysed by allantoicase: BC1002_1736, BC1002_2649.
- Urea <=> HCO3- + Ammonia. Urea + 2 H2O <=> HCO3- + 2 Ammonia (R13420, EC 3.5.1.5). Catalysed by urease subunit alpha: BC1002_0663; urease subunit beta: BC1002_0664; urease subunit gamma: BC1002_0665.
- Ammonia <=> L-Glutamine. ATP + L-Glutamate + Ammonia <=> ADP + Orthophosphate + L-Glutamine (R00253, EC 6.3.1.2). Catalysed by glutamine synthetase: BC1002_1914, BC1002_3527, BC1002_4317.
- (S)-Allantoin <=> (R)(-)-Allantoin (R03925, EC 5.1.99.3). Catalysed by allantoin racemase: BC1002_1739.
- Urate <=> 5-Hydroxyisourate. Urate + NADH + H+ + Oxygen <=> 5-Hydroxyisourate + NAD+ + H2O (R09514, EC 1.14.13.113). Catalysed by FAD-dependent urate hydroxylase: BC1002_5874.
- Acrylic acid <=> Acrylamide. Acrylic acid + Ammonia <=> Acrylamide + H2O (R05551, EC 3.5.1.4). Catalysed by amidase: BC1002_0103, BC1002_1149, BC1002_4124, BC1002_5127, BC1002_5357.
- Sulfate <=> Adenylyl sulfate. ADP + Sulfate <=> Orthophosphate + Adenylyl sulfate (R00530, EC 2.7.7.5). Catalysed by sulfate adenylyltransferase (ADP) / ATP adenylyltransferase: BC1002_6053.
- S-Sulfanylglutathione <=> Sulfite. S-Sulfanylglutathione + Oxygen + H2O <=> Glutathione + Sulfite (R08678, EC 1.13.11.18). Catalysed by sulfur dioxygenase: BC1002_4938.
- 3-Oxoadipate <=> 2-Maleylacetate. 3-Oxoadipate + NAD+ <=> 2-Maleylacetate + NADH + H+ (R02988, EC 1.3.1.32). Catalysed by maleylacetate reductase: BC1002_6196.
- 3-Oxoadipate <=> 2-Maleylacetate. 3-Oxoadipate + NADP+ <=> 2-Maleylacetate + NADPH + H+ (R02989, EC 1.3.1.32). Catalysed by maleylacetate reductase: BC1002_6196.
- 3-Oxoadipate <=> 3-Oxoadipyl-CoA. Succinyl-CoA + 3-Oxoadipate <=> Succinate + 3-Oxoadipyl-CoA (R02990, EC 2.8.3.6). Catalysed by 3-oxoadipate CoA-transferase, alpha subunit: BC1002_4572; 3-oxoadipate CoA-transferase, beta subunit: BC1002_4571.
- Methanethiol <=> Hydrogen sulfide. Methanethiol + Oxygen + H2O <=> Hydrogen sulfide + Formaldehyde + Hydrogen peroxide (R01851, EC 1.8.3.4). Catalysed by methanethiol oxidase: BC1002_3283.
- Anthranilate <=> Anthraniloyl-CoA. ATP + Anthranilate + CoA <=> AMP + Diphosphate + Anthraniloyl-CoA (R00982, EC 6.2.1.32). Catalysed by 2-aminobenzoate-CoA ligase: BC1002_4978.
- Anthraniloyl-CoA <=> 2-Amino-5-oxocyclohex-1-enecarbonyl-CoA. Anthraniloyl-CoA + Oxygen + 2 NADH + 2 H+ <=> 2-Amino-5-oxocyclohex-1-enecarbonyl-CoA + H2O + 2 NAD+ (R03998, EC 1.14.13.40). Catalysed by anthraniloyl-CoA monooxygenase: BC1002_4971.
- Anthraniloyl-CoA <=> 2-Amino-5-oxocyclohex-1-enecarbonyl-CoA. Anthraniloyl-CoA + Oxygen + 2 NADPH + 2 H+ <=> 2-Amino-5-oxocyclohex-1-enecarbonyl-CoA + H2O + 2 NADP+ (R03999, EC 1.14.13.40). Catalysed by anthraniloyl-CoA monooxygenase: BC1002_4971.
- Nitrogen <=> Ammonia. 16 ATP + Nitrogen + 8 Reduced ferredoxin + 8 H+ + 16 H2O <=> 16 Orthophosphate + 16 ADP + 8 Oxidized ferredoxin + 2 Ammonia + Hydrogen (R05185, EC 1.18.6.1). Catalysed by nitrogenase molybdenum-iron protein alpha chain: BC1002_6930; nitrogenase iron protein NifH: BC1002_6929; nitrogenase molybdenum-iron protein beta chain: BC1002_6931.
- Thiosulfate <=> Sulfite. Thiosulfate + Cyanide ion <=> Sulfite + Thiocyanate (R01931, EC 2.8.1.1). Catalysed by thiosulfate/3-mercaptopyruvate sulfurtransferase: BC1002_5268.
- Thiosulfate <=> Tetrathionate. Tetrathionate + 2 e- <=> 2 Thiosulfate (R10150). Catalysed by tetrathionate reductase subunit B: BC1002_6433.
- Parapyruvate <=> Pyruvate. Parapyruvate <=> 2 Pyruvate (R00008, EC 4.1.3.17). Catalysed by 4-hydroxy-4-methyl-2-oxoglutarate aldolase: BC1002_3310, BC1002_4701, BC1002_4702.
- D-Glucose 1-phosphate <=> UDP-glucose. UTP + D-Glucose 1-phosphate <=> Diphosphate + UDP-glucose (R00289, EC 2.7.7.9). Catalysed by UTP--glucose-1-phosphate uridylyltransferase: BC1002_1528, BC1002_2039, BC1002_4940.
- UDP-glucose <=> UDP-glucuronate. UDP-glucose + H2O + 2 NAD+ <=> UDP-glucuronate + 2 NADH + 2 H+ (R00286, EC 1.1.1.22). Catalysed by UDPglucose 6-dehydrogenase: BC1002_1501, BC1002_2227.
- 4-Carboxy-4-hydroxy-2-oxoadipate <=> Pyruvate + Oxaloacetate. 4-Carboxy-4-hydroxy-2-oxoadipate <=> Oxaloacetate + Pyruvate (R00350, EC 4.1.3.17). Catalysed by 4-hydroxy-4-methyl-2-oxoglutarate aldolase: BC1002_3310, BC1002_4701, BC1002_4702.
- O-Phospho-L-serine <=> L-Serine. O-Phospho-L-serine + H2O <=> L-Serine + Orthophosphate (R00582, EC 3.1.3.3). Catalysed by phosphoserine phosphatase: BC1002_1422.
- (R)-Lactate <=> Pyruvate. (R)-Lactate + NAD+ <=> Pyruvate + NADH + H+ (R00704, EC 1.1.1.28). Catalysed by D-lactate dehydrogenase (quinone): BC1002_5601; D-lactate dehydrogenase: BC1002_0555.
- Ethanol <=> Acetaldehyde. Ethanol + NADP+ <=> Acetaldehyde + NADPH + H+ (R00746, EC 1.1.1.2). Catalysed by alcohol dehydrogenase (NADP+): BC1002_3732.
- Ethanol <=> Acetaldehyde. Ethanol + NAD+ <=> Acetaldehyde + NADH + H+ (R00754, EC 1.1.1.1). Catalysed by alcohol dehydrogenase: BC1002_4111; S-(hydroxymethyl)glutathione dehydrogenase / alcohol dehydrogenase: BC1002_5918; alcohol dehydrogenase, propanol-preferring: BC1002_4131, BC1002_6141.
- D-Fructose 1-phosphate <=> Glycerone phosphate. D-Fructose 1-phosphate <=> Glycerone phosphate + D-Glyceraldehyde (R02568, EC 4.1.2.13). Catalysed by fructose-bisphosphate aldolase, class I: BC1002_3891; fructose-bisphosphate aldolase, class II: BC1002_2535, BC1002_3213.
- D-Glucose 1-phosphate <=> alpha-D-Glucose. D-Glucose 1-phosphate + H2O <=> alpha-D-Glucose + Orthophosphate (R00947, EC 3.1.3.10). Catalysed by glucose-1-phosphatase: BC1002_3940.
- alpha-D-Glucose <=> beta-D-Glucose (R01602, EC 5.1.3.3). Catalysed by aldose 1-epimerase: BC1002_2664, BC1002_5299.
- beta-D-Glucose <=> D-Glucono-1,5-lactone. beta-D-Glucose + NAD+ <=> D-Glucono-1,5-lactone + NADH + H+ (R01520, EC 1.1.1.47). Catalysed by glucose 1-dehydrogenase: BC1002_4763.
- D-Glucono-1,5-lactone <=> D-Gluconic acid. D-Glucono-1,5-lactone + H2O <=> D-Gluconic acid (R01519, EC 3.1.1.17). Catalysed by gluconolactonase: BC1002_4601, BC1002_5581.
- beta-D-Glucose <=> D-Glucono-1,5-lactone. beta-D-Glucose + NADP+ <=> D-Glucono-1,5-lactone + NADPH + H+ (R01521, EC 1.1.1.47). Catalysed by glucose 1-dehydrogenase: BC1002_4763.
- beta-D-Glucose <=> beta-D-Glucose 6-phosphate. ATP + beta-D-Glucose <=> ADP + beta-D-Glucose 6-phosphate (R01600, EC 2.7.1.2). Catalysed by glucokinase: BC1002_0740.
- beta-D-Glucose <=> beta-D-Glucose 6-phosphate. Polyphosphate + beta-D-Glucose <=> Polyphosphate + beta-D-Glucose 6-phosphate (R02187, EC 2.7.1.63). Catalysed by polyphosphate glucokinase: BC1002_5018.
- alpha-D-Glucose <=> alpha-D-Glucose 6-phosphate. ATP + alpha-D-Glucose <=> ADP + alpha-D-Glucose 6-phosphate (R01786, EC 2.7.1.2). Catalysed by glucokinase: BC1002_0740.
- alpha-D-Glucose <=> alpha-D-Glucose 6-phosphate. Polyphosphate + alpha-D-Glucose <=> Polyphosphate + alpha-D-Glucose 6-phosphate (R02189, EC 2.7.1.63). Catalysed by polyphosphate glucokinase: BC1002_5018.
- D-Glucose 1-phosphate <=> alpha-D-Glucose 6-phosphate (R00959, EC 5.4.2.2). Catalysed by phosphomannomutase / phosphoglucomutase: BC1002_0655.
- Butanal <=> Butanoyl-CoA. Butanal + CoA + NAD+ <=> Butanoyl-CoA + NADH + H+ (R01172, EC 1.2.1.10). Catalysed by acetaldehyde dehydrogenase: BC1002_4114, BC1002_4721.
- Butanoyl-CoA <=> Crotonoyl-CoA. Butanoyl-CoA + NAD+ <=> Crotonoyl-CoA + NADH + H+ (R01171, EC 1.3.1.44). Catalysed by enoyl-[acyl-carrier protein] reductase / trans-2-enoyl-CoA reductase (NAD+): BC1002_1544.
- Butanoyl-CoA <=> Crotonoyl-CoA. Butanoyl-CoA + FAD <=> FADH2 + Crotonoyl-CoA (R01175, EC 1.3.8.1). Catalysed by butyryl-CoA dehydrogenase: BC1002_0194.
- myo-Inositol <=> 2,4,6/3,5-Pentahydroxycyclohexanone. myo-Inositol + NAD+ <=> 2,4,6/3,5-Pentahydroxycyclohexanone + NADH + H+ (R01183, EC 1.1.1.18). Catalysed by myo-inositol 2-dehydrogenase / D-chiro-inositol 1-dehydrogenase: BC1002_2041, BC1002_2042.
- 2,4,6/3,5-Pentahydroxycyclohexanone <=> 3D-3,5/4-Trihydroxycyclohexane-1,2-dione. 2,4,6/3,5-Pentahydroxycyclohexanone <=> 3D-3,5/4-Trihydroxycyclohexane-1,2-dione + H2O (R02782, EC 4.2.1.44). Catalysed by inosose dehydratase: BC1002_2049.
- 3D-3,5/4-Trihydroxycyclohexane-1,2-dione <=> 5-Deoxy-D-glucuronate. 3D-3,5/4-Trihydroxycyclohexane-1,2-dione + H2O <=> 5-Deoxy-D-glucuronate (R08603, EC 3.7.1.22). Catalysed by 3D-(3,5/4)-trihydroxycyclohexane-1,2-dione acylhydrolase (decyclizing): BC1002_2048.
- 5-Deoxy-D-glucuronate <=> 2-Deoxy-5-keto-D-gluconic acid (R08503, EC 5.3.1.30). Catalysed by 5-deoxy-glucuronate isomerase: BC1002_2050.
- 2-Deoxy-5-keto-D-gluconic acid <=> 2-Deoxy-5-keto-D-gluconic acid 6-phosphate. 2-Deoxy-5-keto-D-gluconic acid + ATP <=> 2-Deoxy-5-keto-D-gluconic acid 6-phosphate + ADP (R05661, EC 2.7.1.92). Catalysed by 5-dehydro-2-deoxygluconokinase: BC1002_2047.
- Benzoyl phosphate <=> Benzoate. Benzoyl phosphate + H2O <=> Benzoate + Orthophosphate (R01421, EC 3.6.1.7). Catalysed by acylphosphatase: BC1002_5071, BC1002_6209.
- Cholesterol <=> Cholest-4-en-3-one. Cholesterol + Oxygen <=> Cholest-4-en-3-one + Hydrogen peroxide (R01459, EC 1.1.3.6). Catalysed by cholesterol oxidase: BC1002_3673.
- Pyridoxine <=> Pyridoxal. Pyridoxine + NADP+ <=> Pyridoxal + NADPH + H+ (R01708, EC 1.1.1.65). Catalysed by pyridoxine 4-dehydrogenase: BC1002_3491.
- Pyridoxamine <=> Pyridoxal. Pyridoxamine + H2O + Oxygen <=> Pyridoxal + Ammonia + Hydrogen peroxide (R01710, EC 1.4.3.5). Catalysed by pyridoxamine 5'-phosphate oxidase: BC1002_2478.
